Edwardsiella_ictaluri_Metacyc (JunGeng/Microbiota-D3): glycine cleavage
Organism: Edwardsiella ictaluri
3 reactions and 3 genes.

1. glycine decarboxylase;glycine dehydrogenase, EC 1.4.4.2
   glycine + PROTEIN-LIPOYLLYSINE + H+ <-> AMINOMETHYLDIHYDROLIPOYL-GCVH + CO2  (system)
   Genes: gcvP [WP_015872563.1]

2. aminomethyltransferase, EC 2.1.2.10
   AMINOMETHYLDIHYDROLIPOYL-GCVH + H4PteGlun <-> ammonium + DIHYDROLIPOYL-GCVH + (-)CH2H4folate  (system)
   Genes: gcvT [WP_015872565.1]

3. dihydrolipoyl dehydrogenase;lipoamide dehydrogenase;H-Gcv-protein-(dihydrolipoyl)lysine:NAD+ oxidoreductase;dihydrolipoamide dehydrogenase, EC 1.8.1.4
   DIHYDROLIPOYL-GCVH + NAD+ <-> NADH + PROTEIN-LIPOYLLYSINE + H+  (system)
   Genes: WP_015870174.1
   Evidence: PMID 13767908, 13471525, 16746974, 10966480